nucleoside and nucleotide degradation (archaea) in an organism or community that the file does not name
Subsystem of output_orthofinder_from_IAI1 (PaulineGHG/aucomana), a genome-scale metabolic model of an organism or community that the file does not name. It holds 4 reactions and 4 genes.

1. purine-nucleoside phosphorylase (ADENPHOSPHOR-RXN)
   adenosine + phosphate <=> adenine + α-D-ribose-1-phosphate  (cytosol)
   Genes: SF4416

2. purine-nucleoside phosphorylase (RXN0-5199)
   guanosine + phosphate <=> guanine + α-D-ribose-1-phosphate  (cytosol)
   Genes: SF4416

3. uridine phosphorylase (URPHOS-RXN)
   phosphate + uridine <=> α-D-ribose-1-phosphate + uracil  (cytosol)
   Genes: (SF3909) or (SF4378)

4. uridine/cytidine kinase (CYTIKIN-RXN)
   cytidine + ATP => CMP + ADP + H+  (cytosol)
   Genes: SF2130